One subsystem of Gut microbiome atlas model msp_0285, a genome-scale metabolic model of [Clostridium] sp. CAG:217 / Clostridiales bacterium CIM:MAG 317 1 (metagenomic species pangenome msp_0285): 10 reactions.
The model file names no subsystems; reactions are grouped by the subsystem or pathway that their identifiers have in BiGG, VMH, KEGG or MetaCyc, so a group may be only a fragment of its pathway.

1. sn-Glycero-3-phosphocholine glycerophosphohydrolase, EC 3.1.4.2, 3.1.4.46
   H2O + Glycerophosphocholine -> Glycerol-3-phosphate + Choline  (cytosol)

2. sn-Glycerol-3-phosphate:(acceptor) 2-oxidoreductase, EC 1.1.99.5
   FAD + Glycerol-3-phosphate <-> Glycerone-phosphate + FADH2  (cytosol)

3. CTP:sn-glycerol-3-phosphate cytidylyltransferase, EC 2.7.7.39
   CTP + Glycerol-3-phosphate <-> PPi + CDPglycerol  (cytosol)

4. CDPdiacylglycerol:sn-glycerol-3-phosphate 3-phosphatidyltransferase, EC 2.7.8.5
   Glycerol-3-phosphate + CDP-diacylglycerol -> CMP + Phosphatidylglycerophosphate  (cytosol)

5. sn-Glycero-3-phosphoethanolamine glycerophosphohydrolase, EC 3.1.4.2, 3.1.4.46
   H2O + Glycerophosphoethanolamine -> Glycerol-3-phosphate + Aminoethanol  (cytosol)

6. Ethanolamine ammonia-lyase, EC 4.3.1.7
   Aminoethanol -> NH3 + Acetaldehyde  (cytosol)

7. CTP:phosphatidate cytidyltransferase, EC 2.7.7.41
   CTP + 1,2-diacyl-sn-glycerol 3-phosphate <-> PPi + CDP-diacylglycerol  (cytosol)

8. rxn06081, EC 2.7.8.-
   CDP-diacylglycerol + Phosphatidylglycerol -> CMP + Cardiolipin  (cytosol)

9. rxn06233, EC 1.1.1.101
   NADPH + H+ + Acylglycerone phosphate -> NADP + 1-Acyl-sn-glycerol 3-phosphate  (cytosol)

10. CTP:2,3-bis-O-(geranylgeranyl)-sn-glycerol-1-phosphatecytidylyltransferase, EC 2.7.7.67
   CTP + 2,3-Bis-O-(geranylgeranyl)glycerol 1-phosphate <-> PPi + CDP-2,3-bis-O-(geranylgeranyl)-sn-glycerol  (cytosol)

Subsystem: Glycerophospholipid metabolism